AGORA2 Staphylococcus aureus M1374: Glyoxylate and dicarboxylate metabolism
Organism: Staphylococcus aureus M1374
7 reactions and 9 genes.

1. Formate Dehydrogenase, EC 1.2.1.2
   Formate + NAD+ => CO2 + NADH  (cytosol)
   Genes: WWO_RS15330 or WWO_RS04665 or WWO_RS15190

2. Glycoaldehyde:CO2 ligase, EC 4.1.1.40
   CO2 + glycolaldehyde => H+ + 3-hydroxypyruvate  (cytosol)

3. glu-L[c]:ferredoxin oxidoreductase (transaminating), EC 1.4.7.1
   Oxidized ferredoxin + 2 L-glutamate <=> 2-Oxoglutarate + Reduced ferredoxin + L-glutamine  (cytosol)
   Genes: WWO_RS16075

4. Glyoxylate Oxidase
   glyoxylate + H2O + NAD+ => 2 H+ + NADH + oxalate(2-)  (cytosol)
   Genes: WWO_RS14410 or WWO_RS13520

5. Glycolate dehydrogenase (NAD), EC 1.1.1.26
   glyoxylate + H+ + NADH => glycolate + NAD+  (cytosol)
   Genes: (WWO_RS15305 or WWO_RS08215) and (WWO_RS15305 or WWO_RS08215)

6. Glycolate Dehydrogenase (NADP), EC 1.1.1.79
   glyoxylate + H+ + NADPH => glycolate + NADP+  (cytosol)
   Genes: (WWO_RS15305 or WWO_RS08215) and (WWO_RS15305 or WWO_RS08215)

7. Phosphoglycolate Phosphatase, EC 3.1.3.18
   2-phosphonatoglycolate(3-) + H2O => glycolate + phosphate  (cytosol)
   Genes: WWO_RS15385